Path2Models BMID000000142693: genome-scale metabolic model of Staphylococcus aureus subsp. aureus LGA251
Generated automatically from KEGG and MetaCyc with the SuBliMinaL Toolbox for the Path2Models project (PMID 24180668). The file also holds 837 placeholder transport steps without genes, one for each metabolite, which are not listed.

The model has 838 reactions, 1617 metabolites and 509 genes. Metabolites by compartment: intracellular 793, extracellular 791, biomass 33.
The model assigns no subsystems; reactions are grouped by the KEGG pathway of their KEGG reaction, so a group may be only a fragment of its pathway. Arrows are two-way because the pipeline did not curate directions.

Subsystems (reactions, genes):
- Purine metabolism: 73, 56
- Pyrimidine metabolism: 64, 45
- Glycolysis / Gluconeogenesis: 43, 45
- Fatty acid biosynthesis: 43, 15
- Arginine and proline metabolism: 36, 26
- Pyruvate metabolism: 35, 47
- Phenylalanine, tyrosine and tryptophan biosynthesis: 29, 19
- Amino sugar and nucleotide sugar metabolism: 28, 30
- Alanine, aspartate and glutamate metabolism: 26, 22
- Citrate cycle (TCA cycle): 25, 26
- Valine, leucine and isoleucine biosynthesis: 24, 11
- Aminoacyl-tRNA biosynthesis: 24, 24
- Methane metabolism: 23, 30
- Carbon fixation pathways in prokaryotes: 23, 40
- Folate biosynthesis: 23, 16
- Pentose phosphate pathway: 22, 20
- Glycine, serine and threonine metabolism: 22, 30
- One carbon pool by folate: 21, 12
- Nitrogen metabolism: 21, 14
- Porphyrin and chlorophyll metabolism: 21, 18
- Reactions with no subsystem: 20, 35
- Cysteine and methionine metabolism: 20, 19
- Pantothenate and CoA biosynthesis: 19, 15
- Valine, leucine and isoleucine degradation: 18, 16
- Galactose metabolism: 17, 18
- Peptidoglycan biosynthesis: 17, 14
- Glycerophospholipid metabolism: 17, 15
- Carbon fixation in photosynthetic organisms: 15, 16
- Terpenoid backbone biosynthesis: 15, 14
- Biotin metabolism: 15, 10
- Butanoate metabolism: 14, 20
- Lysine biosynthesis: 14, 15
- Histidine metabolism: 14, 13
- Fructose and mannose metabolism: 13, 14
- Starch and sucrose metabolism: 13, 11
- Ubiquinone and other terpenoid-quinone biosynthesis: 13, 10
- Propanoate metabolism: 12, 18
- Glyoxylate and dicarboxylate metabolism: 12, 13
- Fatty acid degradation: 12, 7
- Riboflavin metabolism: 11, 6
- Glutathione metabolism: 9, 7
- Glycerolipid metabolism: 9, 10
- Nicotinate and nicotinamide metabolism: 9, 6
- Fatty acid elongation: 8, 4
- Vitamin B6 metabolism: 8, 4
- Selenocompound metabolism: 7, 6
- Thiamine metabolism: 7, 8
- Carotenoid biosynthesis: 7, 4
- Pentose and glucuronate interconversions: 6, 5
- Biosynthesis of unsaturated fatty acids: 6, 7
- Lysine degradation: 6, 7
- Tryptophan metabolism: 6, 7
- D-Glutamine and D-glutamate metabolism: 6, 7
- C5-Branched dibasic acid metabolism: 6, 9
- Phenylalanine metabolism: 6, 4
- Inositol phosphate metabolism: 5, 4
- Cyanoamino acid metabolism: 5, 4
- Taurine and hypotaurine metabolism: 5, 8
- Sulfur metabolism: 5, 5
- Benzoate degradation: 4, 5
- Tyrosine metabolism: 4, 4
- beta-Alanine metabolism: 4, 3
- D-Alanine metabolism: 4, 6
- Lipoic acid metabolism: 4, 4
- Glucosinolate biosynthesis: 3, 1
- D-Arginine and D-ornithine metabolism: 3, 1
- Streptomycin biosynthesis: 3, 3
- Butirosin and neomycin biosynthesis: 3, 2
- Arachidonic acid metabolism: 3, 3
- Synthesis and degradation of ketone bodies: 2, 3
- Novobiocin biosynthesis: 2, 3
- Isoquinoline alkaloid biosynthesis: 2, 2
- Tropane, piperidine and pyridine alkaloid biosynthesis: 2, 2
- Dioxin degradation: 2, 2
- Xylene degradation: 2, 2
- Chloroalkane and chloroalkene degradation: 2, 2
- Naphthalene degradation: 2, 2
- Aminobenzoate degradation: 2, 2
- Primary bile acid biosynthesis: 2, 1
- Ether lipid metabolism: 2, 1
- Retinol metabolism: 2, 1
- Biosynthesis of siderophore group nonribosomal peptides: 1, 1
- Atrazine degradation: 1, 3
- Benzoxazinoid biosynthesis: 1, 1
- Tetracycline biosynthesis: 1, 6
- Aflatoxin biosynthesis: 1, 6
- Steroid biosynthesis: 1, 1
- Sesquiterpenoid and triterpenoid biosynthesis: 1, 1
- Ascorbate and aldarate metabolism: 1, 3
- Biosynthesis of type II polyketide products: 1, 1
- Zeatin biosynthesis: 1, 1
- Lipopolysaccharide biosynthesis: 1, 1
- Phosphonate and phosphinate metabolism: 1, 1
- Biosynthesis of ansamycins: 1, 1

Biomass reaction BIOMASS_REACTION: glycine + L-tyrosine zwitterion + L-aspartate(1-) + L-lysinium(1+) + L-threonine zwitterion + L-isoleucine zwitterion + L-leucine zwitterion + L-valine zwitterion + L-argininium(1+) + L-asparagine zwitterion + glutamate(1-) + L-glutamine zwitterion + L-proline + L-histidine zwitterion + L-alanine zwitterion + L-serine + L-cysteine zwitterion + L-methionine zwitterion + L-phenylalanine + L-tryptophan zwitterion + AMP + GMP(3-) + CMP + UMP(2-) + dAMP + dGMP(2-) + dCMP(2-) + dTMP + glycogen + ATP => ADP + phosphate + biomass